# One carbon pool by folate - Streptococcus suis S735 (serotype 2)
KEGG pathway sup00670
Organism: Streptococcus suis S735 (serotype 2) (Prokaryotes > Bacteria > Bacilli > Streptococcus)
Genes are placed on KEGG's reference pathway by orthology. The organism may not use every step.
Class: Metabolism > Metabolism of cofactors and vitamins

C1-unit interconversion, prokaryotes (module M00140, complete in this genome):
Step 1: Tetrahydrofolate <=> 5,10-Methylenetetrahydrofolate. 5,10-Methylenetetrahydrofolate + Glycine + H2O <=> Tetrahydrofolate + L-Serine (R00945, EC 2.1.2.1). Catalysed by glycine hydroxymethyltransferase: glyA (YYK_03800).
Step 2: 5,10-Methylenetetrahydrofolate <=> 5,10-Methenyltetrahydrofolate. 5,10-Methylenetetrahydrofolate + NADP+ <=> 5,10-Methenyltetrahydrofolate + NADPH (R01220, EC 1.5.1.5). Catalysed by methylenetetrahydrofolate dehydrogenase (NADP+) / methenyltetrahydrofolate cyclohydrolase: YYK_02140.
Step 3: 5,10-Methenyltetrahydrofolate <=> 10-Formyltetrahydrofolate. 5,10-Methenyltetrahydrofolate + H2O <=> 10-Formyltetrahydrofolate + H+ (R01655, EC 3.5.4.9). Catalysed by methylenetetrahydrofolate dehydrogenase (NADP+) / methenyltetrahydrofolate cyclohydrolase: YYK_02140.
Step 4: 10-Formyltetrahydrofolate <=> Tetrahydrofolate. Tetrahydrofolate + Formate + ATP <=> ADP + Orthophosphate + 10-Formyltetrahydrofolate (R00943, EC 6.3.4.3). Catalysed by formate--tetrahydrofolate ligase: YYK_03070.

Further reactions:
5,10-Methylenetetrahydrofolate <=> Dihydrofolate. dUMP + 5,10-Methylenetetrahydrofolate <=> Dihydrofolate + dTMP (R02101, EC 2.1.1.45). Catalysed by thymidylate synthase: thyA (YYK_03725).
Dihydrofolate <=> Tetrahydrofolate. Tetrahydrofolate + NAD+ <=> Dihydrofolate + NADH + H+ (R00936, EC 1.5.1.3). Catalysed by dihydrofolate reductase: YYK_03730.
Dihydrofolate <=> Tetrahydrofolate. Tetrahydrofolate + NADP+ <=> Dihydrofolate + NADPH + H+ (R00939, EC 1.5.1.3). Catalysed by dihydrofolate reductase: YYK_03730.
5,10-Methylenetetrahydrofolate => 5-Methyltetrahydrofolate. 5-Methyltetrahydrofolate + NAD+ <=> 5,10-Methylenetetrahydrofolate + NADH + H+ (R07168, EC 1.5.1.54). Catalysed by methylenetetrahydrofolate reductase (NADH): YYK_07575.
Folinic acid => 5,10-Methenyltetrahydrofolate. ATP + Folinic acid + H+ <=> ADP + Orthophosphate + 5,10-Methenyltetrahydrofolate (R02301, EC 6.3.3.2). Catalysed by 5-formyltetrahydrofolate cyclo-ligase: YYK_08825.
5,10-Methenyltetrahydrofolate => Tetrahydrofolate. 5'-Phosphoribosylglycinamide + 5,10-Methenyltetrahydrofolate + H2O <=> 5'-Phosphoribosyl-N-formylglycinamide + Tetrahydrofolate (R04326, EC 2.1.2.2). Catalysed by phosphoribosylglycinamide formyltransferase 1: purN (YYK_00145).
10-Formyltetrahydrofolate => Tetrahydrofolate. L-Methionyl-tRNA + 10-Formyltetrahydrofolate <=> Tetrahydrofolate + N-Formylmethionyl-tRNA (R03940, EC 2.1.2.9). Catalysed by methionyl-tRNA formyltransferase: fmt (YYK_01825).
10-Formyltetrahydrofolate <=> Tetrahydrofolate. 10-Formyltetrahydrofolate + 5'-Phosphoribosylglycinamide <=> Tetrahydrofolate + 5'-Phosphoribosyl-N-formylglycinamide (R04325, EC 2.1.2.2). Catalysed by phosphoribosylglycinamide formyltransferase 1: purN.
10-Formyltetrahydrofolate <=> Tetrahydrofolate. 10-Formyltetrahydrofolate + 1-(5'-Phosphoribosyl)-5-amino-4-imidazolecarboxamide <=> Tetrahydrofolate + 1-(5'-Phosphoribosyl)-5-formamido-4-imidazolecarboxamide (R04560, EC 2.1.2.3). Catalysed by phosphoribosylaminoimidazolecarboxamide formyltransferase / IMP cyclohydrolase: purH (YYK_00150).
Folate => Tetrahydrofolate. Tetrahydrofolate + 2 NAD+ <=> Folate + 2 NADH + 2 H+ (R00937, EC 1.5.1.3). Catalysed by dihydrofolate reductase: YYK_03730.
Folate => Tetrahydrofolate. Tetrahydrofolate + 2 NADP+ <=> Folate + 2 NADPH + 2 H+ (R00940, EC 1.5.1.3). Catalysed by dihydrofolate reductase: YYK_03730.
Folate <=> Dihydrofolate. Dihydrofolate + NAD+ <=> Folate + NADH + H+ (R02235, EC 1.5.1.3). Catalysed by dihydrofolate reductase: YYK_03730.
Folate <=> Dihydrofolate. Dihydrofolate + NADP+ <=> Folate + NADPH + H+ (R02236, EC 1.5.1.3). Catalysed by dihydrofolate reductase: YYK_03730.

Modules complete in this genome:
C1-unit interconversion, prokaryotes (M00140)
